L-glutamine biosynthesis III in Streptococcus equinus
Subsystem of Generated by homology with MetaCyc database (JunGeng/Microbiota-D3), a genome-scale metabolic model of Streptococcus equinus. It holds 3 reactions and 3 genes.

- hydrogencarbonate + phosphoenolpyruvate -> oxaloacetate + phosphate in the system. phosphoenolpyruvate carboxylase (EC 4.1.1.31), encoded by WP_027968523.1.
- acetyl-CoA + oxaloacetate + H2O -> citrate + coenzyme A + H+ in the system. citrate synthase (EC 2.3.3.16, 2.3.3.1), encoded by WP_045798094.1.
- citrate <-> cis-aconitate + H2O in the system. citrate hydro-lyase;citrate dehydratase;citrate hydro-lyase (cis-aconitate-forming);aconitase;aconitate hydratase;Cytoplasmic aconitate hydratase, encoded by WP_045798095.1.